Cardiolipin Biosynthesis CL(10:0/i-17:0/i-18:0/a-21:0) (SMP0182013, PW183705)

Organism: Homo sapiens
Category: Metabolite Pathway / Metabolic

Reactions among these elements:
1. Dihydroxyacetone phosphate + NADH => Glycerol 3-phosphate + NAD; catalysed by Glycerol-3-phosphate dehydrogenase [NAD(+)], cytoplasmic (GPD1)
2. Decanoyl-CoA + Glycerol 3-phosphate => Coenzyme A + LysoPA(10:0/0:0); catalysed by Glycerol-3-phosphate acyltransferase (GPAM), glycerol-3-phosphate acyltransferase
3. LysoPA(10:0/0:0) + Isoheptadecanoyl-CoA => Coenzyme A + PA(10:0/i-17:0); catalysed by 1-Acyl-sn-glycerol-3-phosphate acyltransferase epsilon

Proteins:
Glycerol-3-phosphate dehydrogenase [NAD(+)], cytoplasmic (GPD1, P21695); 1-Acyl-sn-glycerol-3-phosphate acyltransferase epsilon (AGPAT5, Q9NUQ2); Phosphatidate cytidylyltransferase 2 (CDS2, O95674); CDP-diacylglycerol--glycerol-3-phosphate 3-phosphatidyltransferase, mitochondrial (PGS1, Q32NB8); Phosphatidylglycerophosphatase and protein-tyrosine phosphatase 1 (PTPMT1, Q8WUK0); Cardiolipin synthase (CRLS1, Q9UJA2); Glycerol-3-phosphate acyltransferase

Genes in the diagram:
GPAM

Metabolites:
CDP-DG(i-18:0/a-21:0); Coenzyme A; Cytidine monophosphate; Cytidine triphosphate; Decanoyl-CoA; Dihydroxyacetone phosphate; Glycerol 3-phosphate; Hydrogen Ion; Isoheptadecanoyl-CoA; LysoPA(10:0/0:0); NAD; NADH; PA(10:0/i-17:0); PG(16:0/16:0); Phosphate; Pyrophosphate; Water

Description:
Cardiolipin (CL) is an important component of the inner mitochondrial membrane where it constitutes about 20% of the total lipid composition. It is essential for the optimal function of numerous enzymes that are involved in mitochondrial energy metabolism (Wikipedia). Cardiolipin biosynthesis occurs mainly in the mitochondria, but there also exists an alternative synthesis route for CDP-diacylglycerol that takes place in the endoplasmic reticulum. This second route may supplement this pathway. All membrane-localized enzymes are coloured dark green in the image. First, dihydroxyacetone phosphate (or glycerone phosphate) from glycolysis is used by the cytosolic enzyme glycerol-3-phosphate dehydrogenase [NAD(+)] to synthesize sn-glycerol 3-phosphate. Second, the mitochondrial outer membrane enzyme glycerol-3-phosphate acyltransferase esterifies an acyl-group to the sn-1 position of sn-glycerol 3-phosphate to form 1-acyl-sn-glycerol 3-phosphate (lysophosphatidic acid or LPA). Third, the enzyme 1-acyl-sn-glycerol-3-phosphate acyltransferase converts LPA into phosphatidic acid (PA or 1,2-diacyl-sn-glycerol 3-phosphate) by esterifying an acyl-group to the sn-2 position of the glycerol backbone. PA is then transferred to the inner mitochondrial membrane to continue cardiolipin synthesis. Fourth, magnesium-dependent phosphatidate cytidylyltransferase catalyzes the conversion of PA into CDP-diacylglycerol. Fifth, CDP-diacylglycerol--glycerol-3-phosphate 3-phosphatidyltransferase synthesizes phosphatidylglycerophosphate (PGP). Sixth, phosphatidylglycerophosphatase and protein-tyrosine phosphatase dephosphorylates PGP to form phosphatidylglycerol (PG). Last, cardiolipin synthase catalyzes the synthesis of cardiolipin by transferring a phosphatidyl group from a second CDP-diacylglycerol to PG. It requires a divalent metal cation cofactor.

References:
PMID 16678169, PMID 21173190, PMID 22409430, PMID 16460752, PMID 24549054, PMID 7772607, PMID 14702039, PMID 17974005